Gut microbiome atlas model msp_0157: genome-scale metabolic model of Klebsiella aerogenes (metagenomic species pangenome msp_0157)
An automatically built model of a metagenomic species pangenome from the Human Gut Microbiome Atlas. It has no gene rules.

The model has 2051 reactions, 1861 metabolites and 0 genes. Metabolites by compartment: cytosol 1700, boundary 155, extracellular 5, extracellularC 1.
The model file names no subsystems; reactions are grouped by the subsystem or pathway that their identifiers have in BiGG, VMH, KEGG or MetaCyc, so a group may be only a fragment of its pathway.

Subsystems (reactions, genes):
- Reactions with no subsystem: 644, 0
- Transport: 169, 0
- Exchange and demand reactions: 146, 0
- Purine metabolism: 77, 0
- Pyrimidine metabolism: 59, 0
- Fatty acid biosynthesis: 46, 0
- Porphyrin and chlorophyll metabolism: 45, 0
- Glycine, serine and threonine metabolism: 29, 0
- Arginine and proline metabolism: 28, 0
- Amino sugar and nucleotide sugar metabolism: 24, 0
- Cysteine and methionine metabolism: 24, 0
- Galactose metabolism: 23, 0
- Pentose phosphate pathway: 22, 0
- Pentose and glucuronate interconversions: 21, 0
- Glycerophospholipid metabolism: 21, 0
- Nicotinate and nicotinamide metabolism: 20, 0
- Alanine, aspartate and glutamate metabolism: 20, 0
- Glycolysis / Gluconeogenesis: 19, 0
- Starch and sucrose metabolism: 18, 0
- Phenylalanine, tyrosine and tryptophan biosynthesis: 18, 0
- Ubiquinone and other terpenoid-quinone biosynthesis: 18, 0
- Aminoacyl-tRNA biosynthesis: 18, 0
- Pyruvate metabolism: 17, 0
- Lysine biosynthesis: 16, 0
- Folate biosynthesis: 16, 0
- Fructose and mannose metabolism: 16, 0
- Terpenoid backbone biosynthesis: 16, 0
- One carbon pool by folate: 15, 0
- Lipopolysaccharide biosynthesis: 15, 0
- Pantothenate and CoA biosynthesis: 14, 0
- Glyoxylate and dicarboxylate metabolism: 14, 0
- Vitamin B6 metabolism: 14, 0
- Valine, leucine and isoleucine degradation: 14, 0
- Valine, leucine and isoleucine biosynthesis: 13, 0
- Citrate cycle (TCA cycle): 12, 0
- Histidine metabolism: 12, 0
- Riboflavin metabolism: 11, 0
- Methane metabolism: 11, 0
- Fatty Acid Degradation: 11, 0
- Thiamine metabolism: 11, 0
- Glycerolipid metabolism: 11, 0
- Propanoate metabolism: 11, 0
- Peptidoglycan biosynthesis: 11, 0
- Drug metabolism - other enzymes: 11, 0
- Glutathione metabolism: 9, 0
- Tyrosine metabolism: 9, 0
- Butanoate metabolism: 9, 0
- Streptomycin biosynthesis: 8, 0
- Ascorbate and aldarate metabolism: 8, 0
- Sphingolipid metabolism: 7, 0
- Phenylpropanoid biosynthesis: 7, 0
- Nitrogen metabolism: 6, 0
- Phosphonate and phosphinate metabolism: 6, 0
- Phenylalanine metabolism: 6, 0
- Tryptophan metabolism: 6, 0
- Steroid hormone biosynthesis: 6, 0
- Ether lipid metabolism: 6, 0
- Benzoate degradation: 5, 0
- Sulfur metabolism: 5, 0
- Biotin metabolism: 5, 0
- Inositol phosphate metabolism: 5, 0
- Cyanoamino acid metabolism: 5, 0
- Selenocompound metabolism: 5, 0
- Taurine and hypotaurine metabolism: 4, 0
- D-Glutamine and D-glutamate metabolism: 4, 0
- Lysine degradation: 4, 0
- Primary bile acid biosynthesis: 4, 0
- Lipoic acid metabolism: 4, 0
- beta-Alanine metabolism: 3, 0
- Retinol metabolism: 3, 0
- Steroid biosynthesis: 3, 0
- Chloroalkane and chloroalkene degradation: 3, 0
- Polyketide sugar unit biosynthesis: 3, 0
- alpha-Linolenic acid metabolism: 3, 0
- Nitrotoluene degradation: 3, 0
- Drug metabolism - cytochrome P450: 3, 0
- D-Alanine metabolism: 2, 0
- Carbon fixation in photosynthetic organisms: 2, 0
- Fatty acid elongation: 2, 0
- 4-hydroxyphenylacetate degradation: 2, 0
- L-idonate degradation: 2, 0
- Penicillin and cephalosporin biosynthesis: 2, 0
- Caprolactam degradation: 2, 0
- Aminobenzoate degradation: 2, 0
- Butirosin and neomycin biosynthesis: 2, 0
- Naphthalene degradation: 2, 0
- Metabolism of xenobiotics by cytochrome P450: 2, 0
- Arachidonic acid metabolism: 2, 0
- tetrahydropteridine recycling: 2, 0
- Glycosphingolipid biosynthesis - ganglio series: 2, 0
- superpathway of fatty acid biosynthesis II (plant): 2, 0
- (aminomethyl)phosphonate degradation: 1, 0
- nylon-6 oligomer degradation: 1, 0
- pyruvate fermentation to acetate and lactate I: 1, 0
- superoxide radicals degradation: 1, 0
- glucose and glucose-1-phosphate degradation: 1, 0
- Carbon fixation pathways in prokaryotes: 1, 0
- superpathway of chorismate metabolism: 1, 0
- S-methyl-5-thio-alpha-D-ribose 1-phosphate degradation II: 1, 0
- pentose phosphate pathway (oxidative branch) I: 1, 0
- sorbitol biosynthesis II: 1, 0
- beta-alanine biosynthesis II: 1, 0
- glycerol degradation V: 1, 0
- choline-O-sulfate degradation: 1, 0
- Synthesis and degradation of ketone bodies: 1, 0
- superpathway of (Kdo)2-lipid A biosynthesis: 1, 0
- succinoglycan biosynthesis: 1, 0
- sedoheptulose bisphosphate bypass: 1, 0
- L-lysine biosynthesis I: 1, 0
- C5-Branched dibasic acid metabolism: 1, 0
- glycocholate metabolism (bacteria): 1, 0
- phenylmercury acetate degradation: 1, 0
- methylglyoxal degradation VI: 1, 0
- superpathway of seleno-compound metabolism: 1, 0
- lactose degradation II: 1, 0
- Polycyclic aromatic hydrocarbon degradation: 1, 0
- poly(ribitol phosphate) wall teichoic acid biosynthesis I (B. subtilis): 1, 0
- Biosynthesis of ansamycins: 1, 0
- Biosynthesis of vancomycin group antibiotics: 1, 0
- colanic acid building blocks biosynthesis: 1, 0
- formaldehyde oxidation II (glutathione-dependent): 1, 0
- glycine betaine biosynthesis IV (from glycine): 1, 0
- kojibiose degradation: 1, 0
- long-chain fatty acid activation: 1, 0
- hydrogen oxidation II (aerobic, NAD): 1, 0
- N-Glycan biosynthesis: 1, 0
- S-adenosyl-L-methionine cycle I: 1, 0
- hydrogen oxidation III (anaerobic, NADP): 1, 0
- UREA CYCLE: 1, 0
- vancomycin resistance I: 1, 0
- Biosynthesis of unsaturated fatty acids: 1, 0
- Styrene degradation: 1, 0
- enterobacterial common antigen biosynthesis: 1, 0
- superpathway of cytosolic glycolysis (plants), pyruvate dehydrogenase and TCA cycle: 1, 0
- palmitate biosynthesis I (animals and fungi): 1, 0
- superpathway of branched chain amino acid biosynthesis: 1, 0
- spermine and spermidine degradation I: 1, 0
- superpathway of phospholipid biosynthesis I (bacteria): 1, 0
- Flavone and flavonol biosynthesis: 1, 0
- 1,5-anhydrofructose degradation: 1, 0
- sulfide oxidation III (persulfide dioxygenase): 1, 0
- ketogluconate metabolism: 1, 0
- ATP biosynthesis: 1, 0
- L-leucine degradation I: 1, 0

Biomass reaction Biomass_Bacteria: 54.613 H2O + 59.98 ATP + 0.001787 NAD + 4.5e-05 NADH + 0.000335 NADPH + 0.000112 NADP + 0.000168 CoA + 0.01128 NH3 + 0.000223 FAD + 0.000223 Pyridoxal phosphate + 0.000223 S-Adenosyl-L-methionine + 0.000279 Acetyl-CoA + 0.2557 L-Glutamate + 0.000223 Heme + 0.003008 Mn2+ + 0.5953 Glycine + 0.003008 Zn2+ + 0.4991 L-Alanine + 0.2091 GTP + 0.3334 L-Lysine + 0.2342 L-Aspartate + 0.000223 GSH + 0.00376 Sulfate + 0.2874 L-Arginine + 0.1298 CTP + 0.2557 L-Glutamine + 0.2097 L-Serine + 0.000223 TPP + 0.003008 Cu2+ + 0.1493 L-Methionine + 0.1401 UTP + 0.004512 Ca2+ + 0.05523 L-Tryptophan + 0.18 L-Phenylalanine + 0.134 L-Tyrosine + 3.1e-05 Malonyl-CoA + 9.8e-05 Succinyl-CoA + 0.08899 L-Cysteine + 0.000223 Tetrahydrofolate + 0.004512 Cl- + 0.4378 L-Leucine + 0.02481 dATP + 0.03327 Putrescine + 0.0921 L-Histidine + 0.000223 5-10-Methylenetetrahydrofolate + 0.2148 L-Proline + 0.2342 L-Asparagine + 0.003008 Co2+ + 0.4119 L-Valine + 0.2465 L-Threonine + 0.000223 10-Formyltetrahydrofolate + 0.000223 Chorismate + 0.000223 Riboflavin + 0.02561 dGTP + 0.007519 Mg + 0.006744 Spermidine + 0.2823 L-Isoleucine + 0.000223 5-Methyltetrahydrofolate + 0.02561 dCTP + 0.02481 TTP + 0.000223 Siroheme + 5.5e-05 Bactoprenyl diphosphate + 0.006767 Fe2+ + 0.006767 fe3 + 0.001345 two linked disacharide tripeptide murein units (uncrosslinked, middle of chain) + 0.000605 two disacharide linked murein units, tripeptide crosslinked tetrapeptide (A2pm->D-ala) (middle of chain) + 0.005381 two linked disacharide tetrapeptide murein units (uncrosslinked, middle of chain) + 0.005448 two disacharide linked murein units, tetrapeptide corsslinked tetrapeptide (A2pm->D-ala) (middle of chain) + 0.000673 three disacharide linked murein units (tetrapeptide crosslinked tetrapeptide (A2pm->D-ala) & tetrapeptide corsslinked tetrapeptide (A2pm->D-ala)) (middle of chain) => 59.81 ADP + 58.8062 Phosphate + 0.7498 PPi + 59.81 H+ + Biomass